# Cardiolipin Biosynthesis CL(14:1(9Z)/15:0/18:0/20:4(5Z,8Z,11Z,14Z)) (SMP0097150, PW098173)

Organism: Drosophila melanogaster
Category: Metabolite Pathway / Metabolic

## Reactions
1. NADH + Dihydroxyacetone phosphate + Hydrogen Ion => NAD + Glycerol 3-phosphate; catalysed by Glycerol-3-phosphate dehydrogenase [NAD(+)], cytoplasmic (Gpdh)
2. Myristoleoyl-CoA + Glycerol 3-phosphate => Coenzyme A + LPA(14:1(9Z)/0:0); catalysed by BcDNA.GH07066 (mino)
3. Pentadecanoyl-CoA + LPA(14:1(9Z)/0:0) => Coenzyme A + PA(14:1(9Z)/15:0); catalysed by 1-acyl-sn-glycerol-3-phosphate acyltransferase (Agpat1)
4. Transport: PA(14:1(9Z)/15:0) [Mitochondrial Outer Membrane] => PA(14:1(9Z)/15:0) [Mitochondrial Inner Membrane]
5. Cytidine triphosphate + PA(14:1(9Z)/15:0) => CDP-DG(14:1(9Z)/15:0) + Pyrophosphate; catalysed by Phosphatidate cytidylyltransferase (CdsA-RA); EC 2.7.7.41
6. CDP-DG(14:1(9Z)/15:0) + Glycerol 3-phosphate => Cytidine monophosphate + PGP(14:1(9Z)/15:0); catalysed by CDP-diacylglycerol--glycerol-3-phosphate 3-phosphatidyltransferase (PL D); EC 2.7.8.5
7. Water + PGP(14:1(9Z)/15:0) => PG(14:1(9Z)/15:0) + Phosphate; catalysed by Phosphatidylglycerophosphatase and protein-tyrosine phosphatase 1 (PTPMT1)
8. CDP-DG(18:0/20:4(5Z,8Z,11Z,14Z)) + PG(14:1(9Z)/15:0) => Cytidine monophosphate + CL(14:1(9Z)/15:0/18:0/20:4(5Z,8Z,11Z,14Z)); catalysed by Probable cardiolipin synthase (CMP-forming) (CLS)

## Linked pathways
Glycolysis via Dihydroxyacetone phosphate

## Proteins
Phosphatidate cytidylyltransferase (CdsA-RA, B6IDT4); BcDNA.GH07066 (mino, Q9Y137); 1-acyl-sn-glycerol-3-phosphate acyltransferase (Agpat1, Q9VYJ4); Glycerol-3-phosphate dehydrogenase [NAD(+)], cytoplasmic (Gpdh, Q9VML0); CDP-diacylglycerol--glycerol-3-phosphate 3-phosphatidyltransferase (PL D, Q9VE36); Phosphatidylglycerophosphatase and protein-tyrosine phosphatase 1 (PTPMT1, Q9VCI6); Probable cardiolipin synthase (CMP-forming) (CLS, Q9VBN4)

## Metabolites
CDP-DG(14:1(9Z)/15:0); CDP-DG(18:0/20:4(5Z,8Z,11Z,14Z)); CL(14:1(9Z)/15:0/18:0/20:4(5Z,8Z,11Z,14Z)); Coenzyme A; Cytidine monophosphate; Cytidine triphosphate; Dihydroxyacetone phosphate; Glycerol 3-phosphate; Hydrogen Ion; LPA(14:1(9Z)/0:0); Myristoleoyl-CoA; NAD; NADH; PA(14:1(9Z)/15:0); PG(14:1(9Z)/15:0); PGP(14:1(9Z)/15:0); Pentadecanoyl-CoA; Phosphate; Pyrophosphate; Water

## Summary
Cardiolipin (CL) is an important component of the inner mitochondrial membrane where it constitutes about 20% of the total lipid composition. It is essential for the optimal function of numerous enzymes that are involved in mitochondrial energy metabolism (Wikipedia). Cardiolipin biosynthesis occurs mainly in the mitochondria, but there also exists an alternative synthesis route for CDP-diacylglycerol that takes place in the endoplasmic reticulum. This second route may supplement this pathway. All membrane-localized enzymes are coloured dark green in the image. First, dihydroxyacetone phosphate (or glycerone phosphate) from glycolysis is used by the cytosolic enzyme glycerol-3-phosphate dehydrogenase [NAD(+)] to synthesize sn-glycerol 3-phosphate. Second, the mitochondrial outer membrane enzyme glycerol-3-phosphate acyltransferase esterifies an acyl-group to the sn-1 position of sn-glycerol 3-phosphate to form 1-acyl-sn-glycerol 3-phosphate (lysophosphatidic acid or LPA). Third, the enzyme 1-acyl-sn-glycerol-3-phosphate acyltransferase converts LPA into phosphatidic acid (PA or 1,2-diacyl-sn-glycerol 3-phosphate) by esterifying an acyl-group to the sn-2 position of the glycerol backbone. PA is then transferred to the inner mitochondrial membrane to continue cardiolipin synthesis. Fourth, magnesium-dependent phosphatidate cytidylyltransferase catalyzes the conversion of PA into CDP-diacylglycerol. Fifth, CDP-diacylglycerol--glycerol-3-phosphate 3-phosphatidyltransferase synthesizes phosphatidylglycerophosphate (PGP). Sixth, phosphatidylglycerophosphatase and protein-tyrosine phosphatase dephosphorylates PGP to form phosphatidylglycerol (PG). Last, cardiolipin synthase catalyzes the synthesis of cardiolipin by transferring a phosphatidyl group from a second CDP-diacylglycerol to PG. It requires a divalent metal cation cofactor.

## References
PMID 21676256, PMID 22409430, PMID 21985965, PMID 10731132, PMID 12537568, PMID 12537572